Vitamin B12 metabolism in Escherichia coli TW07793
Subsystem of AGORA2 Escherichia coli TW07793, a genome-scale metabolic model of Escherichia coli TW07793, version 2.01. It holds 21 reactions and 15 genes.

- adenosyl-cobyric acid + 1-Aminopropan-2-ol + ATP → Adenosyl cobinamide + ADP + proton + hydrogenphosphate in the cytosol. adenosylcobinamide-phosphate synthase (EC 6.3.1.10), encoded by 869693.5.4183.peg. MetaNetX MNXR81553.
- Adenosyl cobinamide + ATP → Adenosyl cobinamide phosphate + ADP + proton in the cytosol. Adenosyl cobinamide kinase (EC 2.7.1.156), encoded by ECTW07793_RS09980. MetaNetX MNXR81559.
- Adenosyl cobinamide phosphate + GTP + proton → Adenosine-GDP-cobinamide + Diphosphate in the cytosol. Adenosyl cobinamide phosphate guanyltransferase (EC 2.7.1.156), encoded by 869693.5.2356_35.peg. MetaNetX MNXR356.
- Adenosine-GDP-cobinamide + N1-(alpha-D-ribosyl)-5,6-dimethylbenzimidazole → Adenosylcobalamin + GMP + proton in the cytosol. Adenosylcobalamin 5-phosphate synthase (EC 3.1.3.73), encoded by 869693.5.2355_37.peg. MetaNetX MNXR81563.
- ATP + Cob(I)alamin + proton ⇌ Adenosylcobalamin + triphosphate(5-) in the cytosol. cob(I)alamin adenosyltransferase (EC 2.5.1.17), no gene assigned. MetaNetX MNXR81874.
- ATP + Cobinamide + proton ⇌ Adenosyl cobinamide + triphosphate(5-) in the cytosol. Cobinamide adenyltransferase (EC 2.5.1.17), encoded by ECTW07793_RS00470 or ECTW07793_RS03015. MetaNetX MNXR81868.
- Adenosyl cobinamide + GTP → Adenosyl cobinamide phosphate + GDP + proton in the cytosol. Adenosyl cobinamide kinase (GTP) (EC 2.7.1.156), encoded by ECTW07793_RS09980. MetaNetX MNXR85460.
- adenosyl-cobyric acid + D-1-Aminopropan-2-ol O-phosphate + ATP → Adenosyl cobinamide phosphate + ADP + proton + hydrogenphosphate in the cytosol. adenosylcobinamide-phosphate synthase (EC 6.3.1.10), encoded by 869693.5.4183.peg. MetaNetX MNXR469.
- 2 Cob(I)alamin + proton + Nicotinamide adenine dinucleotide ⇌ 2 Cob(II)alamin + Nicotinamide adenine dinucleotide - reduced in the cytosol. NADH cobIIalamin oxidoreductase (EC 1.16.1.4), encoded by ECTW07793_RS09885. MetaNetX MNXR84736.
- S-Adenosyl-L-methionine + cobalt-precorrin 4 → S-Adenosyl-L-homocysteine + cobalt-precorrin 5 + proton in the cytosol. precorrin-4 C11-methyltransferase (EC 2.1.1.133), no gene assigned. MetaNetX MNXR68568.
- S-Adenosyl-L-methionine + Precorrin 1 ⇌ S-Adenosyl-L-homocysteine + dihydrosirohydrochlorin in the cytosol. S adenosyl L methionine precorrin 1 C methyltransferase, encoded by ECTW07793_RS17415. MetaNetX MNXR6043.
- S-Adenosyl-L-methionine + Uroporphyrinogen III ⇌ S-Adenosyl-L-homocysteine + proton + Precorrin 1 in the cytosol. S adenosyl L methionine uroporphyrinogen III C methyltransferase, encoded by ECTW07793_RS17415. MetaNetX MNXR5475.
- dihydrosirohydrochlorin + Nicotinamide adenine dinucleotide → proton + Nicotinamide adenine dinucleotide - reduced + sirohydrochlorin in the cytosol. sirohydrochlorin dehydrogenase (NAD) (EC 1.3.1.76, 2.1.1.107), encoded by 869693.5.796_1_2.peg or 869693.5.796_1_2.peg. MetaNetX MNXR69898.
- Fe2+ + sirohydrochlorin → 3 proton + Siroheme in the cytosol. sirohydrochlorin ferrochelatase (EC 2.1.1.107, 1.3.1.76, 4.99.1.4), encoded by ECTW07793_RS17415. MetaNetX MNXR69900.
- S-Adenosyl-L-methionine + cobalt-precorrin 5 + Water → Acetaldehyde + S-Adenosyl-L-homocysteine + cobalt-precorrin 6 + proton in the cytosol. precorrin-5 C1-methyltransferase (EC 2.1.1.-), no gene assigned. MetaNetX MNXR68569.
- 2 S-Adenosyl-L-methionine + Coproporphyrinogen III → 2 Carbon dioxide + 2 5-Deoxyadenosine + 2 L-methionine + Protoporphyrinogen IX in the cytosol. Oxygen Independent coproporphyrinogen-III oxidase (EC 1.3.99.22), encoded by ECTW07793_RS09460. MetaNetX MNXR1273.
- 3 Fumarate + Protoporphyrinogen IX → Protoporphyrin + 3 Succinate in the cytosol. protoporphyrinogen oxidase (anaerobic) (EC 1.3.3.4), encoded by ECTW07793_RS14845. MetaNetX MNXR69778.
- 2 Cob(II)yrinate a,c diamide + Nicotinamide adenine dinucleotide - reduced → 2 Cob(I)yrinate a,c diamide + proton + Nicotinamide adenine dinucleotide in the cytosol. cob(II)yrinic acid a,c-diamide reductase (EC 1.16.8.1), no gene assigned. MetaNetX MNXR71302.
- ATP + Cob(I)yrinate a,c diamide + proton → Adenosyl cobyrinate diamide + triphosphate(5-) in the cytosol. cob(I)yrinic acid a,c-diamide adenosyltransferase (EC 2.5.1.17), encoded by 869693.5.2372_31.peg or 869693.5.3806_31.peg or 869693.5.4345_29.peg. MetaNetX MNXR82082.
- ATP + L-threonine → ADP + proton + L-Threonine O-3-phosphate in the cytosol. L threonine kinase (EC 2.7.1.177), no gene assigned. MetaNetX MNXR27465.
- N1-(5-Phospho-alpha-D-ribosyl)-5,6-dimethylbenzimidazole + Water → hydrogenphosphate + N1-(alpha-D-ribosyl)-5,6-dimethylbenzimidazole in the cytosol. alpha-ribazole 5-phosphate phosphatase (EC 3.1.3.-), encoded by ECTW07793_RS03440. MetaNetX MNXR4671.